Biosynthesis of type II polyketide products in Staphylococcus aureus (strain USA300 / TCH1516)
Subsystem of Path2Models BMID000000140472, a genome-scale metabolic model of Staphylococcus aureus (strain USA300 / TCH1516). It holds 1 reaction and 1 gene.
The model assigns no subsystems; reactions are grouped by the KEGG pathway of their KEGG reaction, so a group may be only a fragment of its pathway. Arrows are two-way because the pipeline did not curate directions.

1. FMNH2:NAD+ oxidoreductase, EC 1.5.1.-, 1.5.1.29, 1.5.1.39, 1.5.1.41, 1.5.1.42
   2 H(+) + NADH(2-) + flavin mononucleotide <=> FMNH2 + NAD(+)  (intracellular)
   Genes: USA300HOU_0360